RNA polymerase - Enterobacter hormaechei subsp. xiangfangensis 34399
KEGG pathway eclx03020
Organism: Enterobacter hormaechei subsp. xiangfangensis 34399 (Prokaryotes > Bacteria > Enterobacteria > Enterobacter)
Projected from a reference pathway through KEGG orthologs, so not all of it need apply to this organism.
Class: Genetic Information Processing > Transcription

Genes
  rpoB (LI66_01270): DNA-directed RNA polymerase subunit beta [K03043; EC 2.7.7.6]
  LI66_01275: DNA-directed RNA polymerase subunit beta' [K03046; EC 2.7.7.6]
  LI66_20530: DNA-directed RNA polymerase subunit alpha [K03040; EC 2.7.7.6]
  rpoZ (LI66_00555): DNA-directed RNA polymerase subunit omega [K03060; EC 2.7.7.6]
